Pentose and glucuronate interconversions in Homo sapiens
Subsystem of model_modified (SysBioChalmers/EnzymeConstrained_humanModels), a genome-scale metabolic model of Homo sapiens. It holds 12 reactions and 11 genes.

- D-xylose + H+ + NADPH <=> NADP+ + xylitol in the cytosol. HMR_4592 (EC 1.1.1.21), encoded by AKR1B1.
- NAD+ + xylitol => H+ + L-xylulose + NADH in the cytosol. HMR_4591 (EC 1.1.1.15), encoded by PECR or MECR. PMID 13373783.
- H+ + L-xylulose + NADPH => NADP+ + xylitol in the cytosol. HMR_4590 (EC 1.1.1.10), encoded by DCXR. PMID 28341, 4397414, 6821187.
- NAD+ + xylitol => D-xylulose + H+ + NADH in the cytosol. HMR_4593 (EC 1.1.1.9), encoded by SORD.
- ADP + D-xylulose-5-phosphate + H+ <=> ATP + D-xylulose in the cytosol. HMR_4595 (EC 2.7.1.17), encoded by XYLB.
- H+ + L-xylulose + NADH <=> L-arabitol + NAD+ in the cytosol. HMR_8342, no gene assigned.
- H+ + L-arabinose + NADPH => L-arabitol + NADP+ in the cytosol. HMR_8341 (EC 1.1.1.21, 1.1.1.2), encoded by AKR7A2 or AKR1B1 or AKR1A1.
- glucuronate + H+ + NADPH <=> L-gulonate + NADP+ in the endoplasmic reticulum. HMR_8344, encoded by AKR1A1.
- 3-dehydro-L-gulonate + H+ + NADH <=> L-gulonate + NAD+ in the cytosol. HMR_8352, encoded by CRYL1.
- glucuronate + H+ + NADPH <=> L-gulonate + NADP+ in the cytosol. HMR_6537 (EC 1.1.1.2), encoded by AKR1A1. PMID 1748675.
- H2O + UDP-glucuronate => D-glucuronate 1-phosphate + 2 H+ + UMP in the cytosol. HMR_8727 (EC 2.4.1.117), encoded by ALG5.
- H2O + UDP-glucuronate => glucuronate + H+ + UDP in the cytosol. HMR_8729 (EC 4.1.1.35), encoded by UXS1.